One subsystem of bin_41 (msysbio/microbetag), a genome-scale metabolic model of an organism or community that the file does not name: 3 reactions and 10 genes.
The model file names no subsystems; reactions are grouped by the subsystem or pathway that their identifiers have in BiGG, VMH, KEGG or MetaCyc, so a group may be only a fragment of its pathway.

1. Glutathione:hydrogen-peroxide oxidoreductase, EC 1.11.1.9
   2 GSH + H2O2 -> Oxidized glutathione + 2 H2O  (cytosol)
   Genes: bin_41.peg.1643

2. glutathione gamma-glutamylaminopeptidase, EC 2.3.2.2, 3.4.19.13
   H2O + GSH <-> L-Glutamate + Cys-Gly  (cytosol)
   Genes: bin_41.peg.1248 or bin_41.peg.3301 or bin_41.peg.668

3. L-cysteinylglycine dipeptidase, EC 3.4.11.1, 3.4.11.2, 3.4.11.23
   H2O + Cys-Gly <-> Glycine + L-Cysteine  (cytosol)
   Genes: bin_41.peg.8024 or bin_41.peg.5142 or bin_41.peg.7888 or bin_41.peg.2355 or bin_41.peg.2776 or bin_41.peg.6469 or bin_41.peg.8024

Genes: bin_41.peg.8024, bin_41.peg.5142, bin_41.peg.7888, bin_41.peg.2355, bin_41.peg.2776, bin_41.peg.6469, bin_41.peg.1643, bin_41.peg.1248, bin_41.peg.3301, bin_41.peg.668

Subsystem: Glutathione metabolism